A KEGG organism pathway
Organism: Sulfitobacter sp. SK012 (Prokaryotes > Bacteria > Alphaproteobacteria > Sulfitobacter) (part 1 of 2)
Derived from the reference map by orthology, which does not show that the pathway is active here.

Reaction sequence 1
(1) Uroporphyrinogen III => Precorrin 2. 2 S-Adenosyl-L-methionine + Uroporphyrinogen III <=> 2 S-Adenosyl-L-homocysteine + Precorrin 2 (R03194, EC 2.1.1.107). Catalysed by uroporphyrin-III C-methyltransferase / precorrin-2 dehydrogenase / sirohydrochlorin ferrochelatase: cobA (C1J03_05535), cobA (C1J03_13725); uroporphyrin-III C-methyltransferase: cobA (C1J03_01475).
(2) Precorrin 2 => Precorrin 3A. S-Adenosyl-L-methionine + Precorrin 2 <=> S-Adenosyl-L-homocysteine + Precorrin 3A + H+ (R03948, EC 2.1.1.130). Catalysed by precorrin-2/cobalt-factor-2 C20-methyltransferase: cobI (C1J03_01440).
(3) Precorrin 3A => Precorrin 3B. Precorrin 3A + Oxygen + NADH + H+ <=> Precorrin 3B + NAD+ + H2O (R05217, EC 1.14.13.83). Catalysed by precorrin-3B synthase: cobG (C1J03_01430).
(4) Precorrin 3B => Precorrin 4. S-Adenosyl-L-methionine + Precorrin 3B <=> S-Adenosyl-L-homocysteine + Precorrin 4 (R05180, EC 2.1.1.131). Catalysed by precorrin-3B C17-methyltransferase / cobalt-factor III methyltransferase: cobJ (C1J03_01445).
(5) Precorrin 4 => Precorrin 5. S-Adenosyl-L-methionine + Precorrin 4 <=> S-Adenosyl-L-homocysteine + Precorrin 5 (R05181, EC 2.1.1.133). Catalysed by precorrin-4/cobalt-precorrin-4 C11-methyltransferase: cobM (C1J03_01465).
(6) Precorrin 5 => Precorrin 6X. Precorrin 6X + Acetate + S-Adenosyl-L-homocysteine <=> Precorrin 5 + S-Adenosyl-L-methionine + H2O (R05219, EC 2.1.1.152). Catalysed by precorrin-6A synthase: C1J03_01485.
(7) Precorrin 6X => Precorrin 6Y. Precorrin 6Y + NADP+ <=> Precorrin 6X + NADPH + H+ (R05150, EC 1.3.1.54). Catalysed by precorrin-6A/cobalt-precorrin-6A reductase: C1J03_01450, C1J03_09275.
(8) Precorrin 6Y => Precorrin 8X. 2 S-Adenosyl-L-methionine + Precorrin 6Y <=> 2 S-Adenosyl-L-homocysteine + Precorrin 8X + CO2 (R05149, EC 2.1.1.132). Catalysed by precorrin-6B C5,15-methyltransferase / cobalt-precorrin-6B C5,C15-methyltransferase: C1J03_01455.
(9) Precorrin 8X <=> Hydrogenobyrinate (R05177, EC 5.4.99.61). Catalysed by precorrin-8X/cobalt-precorrin-8 methylmutase: C1J03_01435.
(10) Hydrogenobyrinate => Hydrogenobyrinate a,c diamide. Hydrogenobyrinate + 2 L-Glutamine + 2 ATP + 2 H2O <=> Hydrogenobyrinate a,c diamide + 2 Orthophosphate + 2 L-Glutamate + 2 ADP (R05224, EC 6.3.5.9). Catalysed by cobyrinic acid a,c-diamide synthase: C1J03_01470.
(11) Hydrogenobyrinate a,c diamide => Cob(II)yrinate a,c diamide. Hydrogenobyrinate a,c diamide + Cobalt ion + ATP + H2O <=> Cob(II)yrinate a,c diamide + Orthophosphate + ADP + H+ (R05227, EC 6.6.1.2). Catalysed by cobaltochelatase CobN: C1J03_01425; cobaltochelatase CobS: cobS (C1J03_08365); cobaltochelatase CobT: cobT (C1J03_08360).

Reaction sequence 2
(1) Cob(II)yrinate a,c diamide => Adenosyl cobyrinate a,c diamide. 2 ATP + 2 Cob(II)yrinate a,c diamide + [Reduced NADPH---hemoprotein reductase] <=> 2 Triphosphate + 2 Adenosyl cobyrinate a,c diamide + [Oxidized NADPH---hemoprotein reductase] (R12184, EC 2.5.1.17). Catalysed by cob(I)alamin adenosyltransferase: C1J03_02960; cob(I)alamin adenosyltransferase: cobO (C1J03_22010).
(2) Adenosyl cobyrinate a,c diamide => Adenosyl cobyrinate hexaamide. Adenosyl cobyrinate a,c diamide + 4 L-Glutamine + 4 ATP + 4 H2O <=> Adenosyl cobyrinate hexaamide + 4 L-Glutamate + 4 Orthophosphate + 4 ADP (R05225, EC 6.3.5.10). Catalysed by adenosylcobyric acid synthase: C1J03_07315.
(3) Adenosyl cobyrinate hexaamide => Adenosyl cobinamide. ATP + Adenosyl cobyrinate hexaamide + (R)-1-Aminopropan-2-ol <=> ADP + Orthophosphate + Adenosyl cobinamide (R07302, EC 6.3.1.10). Catalysed by cobalamin biosynthesis protein CobC: C1J03_02735; adenosylcobinamide-phosphate synthase: C1J03_02730.
(4) Adenosyl cobinamide => Adenosyl cobinamide phosphate. Adenosyl cobinamide + ATP <=> Adenosyl cobinamide phosphate + ADP (R05221, EC 2.7.1.156). Catalysed by adenosylcobinamide kinase / adenosylcobinamide-phosphate guanylyltransferase: C1J03_20355. Alternatively: Adenosyl cobinamide + GTP <=> Adenosyl cobinamide phosphate + GDP (R06558, EC 2.7.1.156). Catalysed by adenosylcobinamide kinase / adenosylcobinamide-phosphate guanylyltransferase: C1J03_20355.
* Alternative to steps 3-4: Adenosyl cobyrinate hexaamide => Adenosyl cobinamide phosphate. Adenosyl cobyrinate hexaamide + D-1-Aminopropan-2-ol O-phosphate + ATP <=> Adenosyl cobinamide phosphate + ADP + Orthophosphate (R06529, EC 6.3.1.10). Catalysed by cobalamin biosynthesis protein CobC: C1J03_02735; adenosylcobinamide-phosphate synthase: C1J03_02730.
(5) Adenosyl cobinamide phosphate => Adenosine-GDP-cobinamide. Adenosyl cobinamide phosphate + GTP <=> Adenosine-GDP-cobinamide + Diphosphate (R05222, EC 2.7.7.62). Catalysed by adenosylcobinamide kinase / adenosylcobinamide-phosphate guanylyltransferase: C1J03_20355.
(6) New starting compound: Dimethylbenzimidazole => N1-(5-Phospho-alpha-D-ribosyl)-5,6-dimethylbenzimidazole. Nicotinate D-ribonucleotide + Dimethylbenzimidazole <=> Nicotinate + N1-(5-Phospho-alpha-D-ribosyl)-5,6-dimethylbenzimidazole + H+ (R04148, EC 2.4.2.21). Catalysed by nicotinate-nucleotide--dimethylbenzimidazole phosphoribosyltransferase: cobT (C1J03_08065).
(7) N1-(5-Phospho-alpha-D-ribosyl)-5,6-dimethylbenzimidazole => alpha-Ribazole. N1-(5-Phospho-alpha-D-ribosyl)-5,6-dimethylbenzimidazole + H2O <=> alpha-Ribazole + Orthophosphate (R04594, EC 3.1.3.73). Catalysed by alpha-ribazole phosphatase: C1J03_20360.
(8) Adenosine-GDP-cobinamide + alpha-Ribazole => Cobamide coenzyme. Cobamide coenzyme + GMP <=> Adenosine-GDP-cobinamide + alpha-Ribazole (R05223, EC 2.7.8.26). Catalysed by adenosylcobinamide-GDP ribazoletransferase: C1J03_08060.

Reaction sequence 3
(1) UMP <=> UDP. ATP + UMP <=> ADP + UDP (R00158, EC 2.7.4.22). Catalysed by uridylate kinase: C1J03_12900.
(2) UDP <=> UTP. ATP + UDP <=> ADP + UTP (R00156, EC 2.7.4.6). Catalysed by nucleoside-diphosphate kinase: C1J03_09605.
(3) UTP => CTP. ATP + UTP + Ammonia <=> ADP + Orthophosphate + CTP (R00571, EC 6.3.4.2). Catalysed by CTP synthase: C1J03_16165. Alternatively: ATP + UTP + L-Glutamine + H2O <=> ADP + Orthophosphate + CTP + L-Glutamate (R00573, EC 6.3.4.2). Catalysed by CTP synthase: C1J03_16165.
(4) CTP <=> CDP. ATP + CDP <=> ADP + CTP (R00570, EC 2.7.4.6). Catalysed by nucleoside-diphosphate kinase: C1J03_09605.

Reaction sequence 4
(1) Pantothenate => D-4'-Phosphopantothenate. ATP + Pantothenate <=> ADP + D-4'-Phosphopantothenate (R03018, EC 2.7.1.33). Catalysed by type III pantothenate kinase: C1J03_08745.
(2) D-4'-Phosphopantothenate => (R)-4'-Phosphopantothenoyl-L-cysteine. CTP + D-4'-Phosphopantothenate + L-Cysteine <=> CMP + Diphosphate + (R)-4'-Phosphopantothenoyl-L-cysteine (R04231, EC 6.3.2.5). Catalysed by phosphopantothenoylcysteine decarboxylase / phosphopantothenate---cysteine ligase: coaBC (C1J03_20345).
(3) (R)-4'-Phosphopantothenoyl-L-cysteine => Pantetheine 4'-phosphate. (R)-4'-Phosphopantothenoyl-L-cysteine <=> Pantetheine 4'-phosphate + CO2 (R03269, EC 4.1.1.36). Catalysed by phosphopantothenoylcysteine decarboxylase / phosphopantothenate---cysteine ligase: coaBC.
(4) Pantetheine 4'-phosphate => Dephospho-CoA. ATP + Pantetheine 4'-phosphate <=> Diphosphate + Dephospho-CoA (R03035, EC 2.7.7.3). Catalysed by pantetheine-phosphate adenylyltransferase: C1J03_13835.
(5) Dephospho-CoA => CoA. ATP + Dephospho-CoA <=> ADP + CoA (R00130, EC 2.7.1.24). Catalysed by dephospho-CoA kinase: C1J03_00370.

Reaction sequence 5
(1) GTP => (8S)-3',8-Cyclo-7,8-dihydroguanosine 5'-triphosphate. GTP + S-Adenosyl-L-methionine + Reduced acceptor <=> (8S)-3',8-Cyclo-7,8-dihydroguanosine 5'-triphosphate + 5'-Deoxyadenosine + L-Methionine + Acceptor (R09394, EC 4.1.99.22). Catalysed by GTP 3',8-cyclase: C1J03_08530.
(2) (8S)-3',8-Cyclo-7,8-dihydroguanosine 5'-triphosphate => Precursor Z. (8S)-3',8-Cyclo-7,8-dihydroguanosine 5'-triphosphate + H2O <=> Precursor Z + Diphosphate (R11372, EC 4.6.1.17). Catalysed by cyclic pyranopterin monophosphate synthase: moaC (C1J03_09070).
(3) Precursor Z => Molybdopterin. Precursor Z + 2 Thiocarboxy-[sulfur-carrier protein] <=> Molybdopterin + 2 Sulfur-carrier protein (R09395, EC 2.8.1.12). Catalysed by molybdopterin synthase catalytic subunit: C1J03_04070.
(4) Molybdopterin => Adenylated molybdopterin. ATP + Molybdopterin <=> Diphosphate + Adenylated molybdopterin (R09726, EC 2.7.7.75). Catalysed by molybdopterin adenylyltransferase: moaB (C1J03_04160).
(5) Adenylated molybdopterin => Molybdoenzyme molybdenum cofactor. Adenylated molybdopterin + Molybdate <=> Molybdoenzyme molybdenum cofactor + AMP + H2O (R09735, EC 2.10.1.1). Catalysed by molybdopterin molybdotransferase: C1J03_04245, C1J03_09065.

Reaction sequence 6
(1) IMP => N6-(1,2-Dicarboxyethyl)-AMP. GTP + IMP + L-Aspartate <=> GDP + Orthophosphate + N6-(1,2-Dicarboxyethyl)-AMP (R01135, EC 6.3.4.4). Catalysed by adenylosuccinate synthase: C1J03_16130.
(2) N6-(1,2-Dicarboxyethyl)-AMP => AMP. N6-(1,2-Dicarboxyethyl)-AMP <=> Fumarate + AMP (R01083, EC 4.3.2.2). Catalysed by adenylosuccinate lyase: C1J03_15220.
(3) AMP => ADP. ATP + AMP <=> 2 ADP (R00127, EC 2.7.4.3). Catalysed by adenylate kinase: C1J03_03375.
(4) ADP => ATP. ATP + NDP <=> ADP + Nucleoside triphosphate (R00331, EC 2.7.4.6). Catalysed by nucleoside-diphosphate kinase: C1J03_09605.

Reaction sequence 7
(1) Tetrahydrofolate => 5,10-Methylenetetrahydrofolate. 5,10-Methylenetetrahydrofolate + Glycine + H2O <=> Tetrahydrofolate + L-Serine (R00945, EC 2.1.2.1). Catalysed by glycine hydroxymethyltransferase: glyA (C1J03_04700).
(2) 5,10-Methylenetetrahydrofolate <=> 5,10-Methenyltetrahydrofolate. 5,10-Methylenetetrahydrofolate + NADP+ <=> 5,10-Methenyltetrahydrofolate + NADPH (R01220, EC 1.5.1.5). Catalysed by methylenetetrahydrofolate dehydrogenase (NADP+) / methenyltetrahydrofolate cyclohydrolase: C1J03_06455.
(3) 5,10-Methenyltetrahydrofolate <=> 10-Formyltetrahydrofolate. 5,10-Methenyltetrahydrofolate + H2O <=> 10-Formyltetrahydrofolate + H+ (R01655, EC 3.5.4.9). Catalysed by methylenetetrahydrofolate dehydrogenase (NADP+) / methenyltetrahydrofolate cyclohydrolase: C1J03_06455.
(4) 10-Formyltetrahydrofolate => Tetrahydrofolate. Tetrahydrofolate + Formate + ATP <=> ADP + Orthophosphate + 10-Formyltetrahydrofolate (R00943, EC 6.3.4.3). Catalysed by formate--tetrahydrofolate ligase: C1J03_06445.

Reaction sequence 8
(1) Octanoyl-[acp] => [Lipoyl-carrier protein E2]-N6-octanoyl-L-lysine. Octanoyl-[acp] + Lipoyl-carrier protein E2 <=> [Lipoyl-carrier protein E2]-N6-octanoyl-L-lysine + Acyl-carrier protein (R12427, EC 2.3.1.181). Catalysed by lipoyl(octanoyl) transferase: C1J03_15850.
(2) [Lipoyl-carrier protein E2]-N6-octanoyl-L-lysine => Enzyme N6-(dihydrolipoyl)lysine. [Lipoyl-carrier protein E2]-N6-octanoyl-L-lysine + [Fe-S] cluster scaffold protein carrying a [4Fe-4S]2+ cluster + 2 S-Adenosyl-L-methionine + 2 Reduced [2Fe-2S] ferredoxin + 8 H+ <=> Enzyme N6-(dihydrolipoyl)lysine + [Fe-S] cluster scaffold protein + 2 Hydrogen sulfide + 4 Fe2+ + 2 L-Methionine + 2 5'-Deoxyadenosine + 2 Oxidized [2Fe-2S] ferredoxin (R12423, EC 2.8.1.8). Catalysed by lipoyl synthase: lipA (C1J03_12665).
(3) From the substrate of step 1: Octanoyl-[acp] => [Glycine cleavage system H]-N6-octanoyl-L-lysine. Octanoyl-[acp] + Glycine cleavage system H <=> [Glycine cleavage system H]-N6-octanoyl-L-lysine + Acyl-carrier protein (R12428, EC 2.3.1.181). Catalysed by lipoyl(octanoyl) transferase: C1J03_15850.
(4) [Glycine cleavage system H]-N6-octanoyl-L-lysine => Dihydrolipoylprotein. [Glycine cleavage system H]-N6-octanoyl-L-lysine + [Fe-S] cluster scaffold protein carrying a [4Fe-4S]2+ cluster + 2 S-Adenosyl-L-methionine + 2 Reduced [2Fe-2S] ferredoxin + 8 H+ <=> Dihydrolipoylprotein + [Fe-S] cluster scaffold protein + 2 Hydrogen sulfide + 4 Fe2+ + 2 L-Methionine + 2 5'-Deoxyadenosine + 2 Oxidized [2Fe-2S] ferredoxin (R12424, EC 2.8.1.8). Catalysed by lipoyl synthase: lipA.

Reaction sequence 9
(1) L-Glutamate => gamma-L-Glutamyl-L-cysteine. ATP + L-Glutamate + L-Cysteine <=> ADP + Orthophosphate + gamma-L-Glutamyl-L-cysteine (R00894, EC 6.3.2.2). Catalysed by glutamate---cysteine ligase: C1J03_04105.
(2) gamma-L-Glutamyl-L-cysteine => Glutathione. ATP + gamma-L-Glutamyl-L-cysteine + Glycine <=> ADP + Orthophosphate + Glutathione (R00497, EC 6.3.2.3). Catalysed by glutathione synthase: C1J03_20380.

Reaction sequence 10 (genes listed for only part of it)
(1) L-Glutamate => L-Glutamyl-tRNA(Glu). tRNA(Glu) + L-Glutamate + ATP <=> L-Glutamyl-tRNA(Glu) + Diphosphate + AMP (R05578, EC 6.1.1.17). Catalysed by glutamyl-tRNA synthetase: C1J03_09050, C1J03_20220.
(2) L-Glutamyl-tRNA(Glu) => (S)-4-Amino-5-oxopentanoate. Reaction R04109. No gene is listed for this step.
(3) (S)-4-Amino-5-oxopentanoate => 5-Aminolevulinate. 5-Aminolevulinate <=> (S)-4-Amino-5-oxopentanoate (R02272, EC 5.4.3.8). Catalysed by glutamate-1-semialdehyde 2,1-aminomutase: C1J03_24885.
(4) 5-Aminolevulinate => Porphobilinogen. 2 5-Aminolevulinate <=> Porphobilinogen + 2 H2O (R00036, EC 4.2.1.24). Catalysed by porphobilinogen synthase: C1J03_12535.
(5) Porphobilinogen => Hydroxymethylbilane. 4 Porphobilinogen + H2O <=> Hydroxymethylbilane + 4 Ammonia (R00084, EC 2.5.1.61). Catalysed by hydroxymethylbilane synthase: C1J03_01120.
(6) Hydroxymethylbilane => Uroporphyrinogen III. Hydroxymethylbilane <=> Uroporphyrinogen III + H2O (R03165, EC 4.2.1.75). Catalysed by uroporphyrinogen-III synthase: C1J03_00140.
(7) Uroporphyrinogen III => Coproporphyrinogen III. Uroporphyrinogen III <=> Coproporphyrinogen III + 4 CO2 (R03197, EC 4.1.1.37). Catalysed by uroporphyrinogen decarboxylase: C1J03_01125.
(8) Coproporphyrinogen III => Protoporphyrinogen IX. Coproporphyrinogen III + Oxygen <=> Protoporphyrinogen IX + 2 CO2 + 2 H2O (R03220, EC 1.3.3.3). Catalysed by coproporphyrinogen III oxidase: C1J03_02500. Alternatively: Coproporphyrinogen III + 2 S-Adenosyl-L-methionine <=> Protoporphyrinogen IX + 2 CO2 + 2 L-Methionine + 2 5'-Deoxyadenosine (R06895, EC 1.3.98.3). Catalysed by oxygen-independent coproporphyrinogen III oxidase: hemN (C1J03_03760).
(9) Protoporphyrinogen IX => Protoporphyrin. Protoporphyrinogen IX + 3 Quinone <=> Protoporphyrin + 3 Hydroquinone (R09489, EC 1.3.5.3). Catalysed by menaquinone-dependent protoporphyrinogen oxidase: C1J03_11755. Alternatively: Protoporphyrinogen IX + 3 Acceptor <=> Protoporphyrin + 3 Reduced acceptor (R12605, EC 1.3.99.-). Catalysed by protoporphyrinogen IX oxidase: C1J03_00390.
(10) Protoporphyrin => Heme. Protoporphyrin + Fe2+ <=> Heme + 2 H+ (R00310, EC 4.98.1.1). Catalysed by protoporphyrin/coproporphyrin ferrochelatase: C1J03_00550.

Reaction sequence 11 (genes listed for only part of it)
(1) Uroporphyrinogen III => Precorrin 2. Reaction R03194 (cobA), as in step 1 of reaction sequence 1.
(2) Precorrin 2 => Sirohydrochlorin. Precorrin 2 + NAD+ <=> Sirohydrochlorin + NADH + H+ (R03947, EC 1.3.1.76). Catalysed by uroporphyrin-III C-methyltransferase / precorrin-2 dehydrogenase / sirohydrochlorin ferrochelatase: cobA.
(3) Sirohydrochlorin => Cobalt-sirohydrochlorin. Reaction R05807. No gene is listed for this step.
(4) Cobalt-sirohydrochlorin => Cobalt-factor III. Cobalt-sirohydrochlorin + S-Adenosyl-L-methionine <=> Cobalt-factor III + S-Adenosyl-L-homocysteine (R05808, EC 2.1.1.151). Catalysed by precorrin-2/cobalt-factor-2 C20-methyltransferase: cobI.
(5) Cobalt-factor III => Cobalt-precorrin 4. S-Adenosyl-L-methionine + Cobalt-factor III + Reduced acceptor <=> S-Adenosyl-L-homocysteine + Cobalt-precorrin 4 + Acceptor (R11580, EC 2.1.1.272). Catalysed by precorrin-3B C17-methyltransferase / cobalt-factor III methyltransferase: cobJ.
(6) Cobalt-precorrin 4 => Cobalt-precorrin 5A. Cobalt-precorrin 4 + S-Adenosyl-L-methionine <=> Cobalt-precorrin 5A + S-Adenosyl-L-homocysteine (R05810, EC 2.1.1.271). Catalysed by precorrin-4/cobalt-precorrin-4 C11-methyltransferase: cobM.
(7) Cobalt-precorrin 5A => Cobalt-precorrin 5B. Cobalt-precorrin 5A + H2O <=> Cobalt-precorrin 5B + Acetaldehyde (R07772, EC 3.7.1.12). Catalysed by cobalt-precorrin 5A hydrolase: C1J03_01460.
(8) Cobalt-precorrin 5B => Cobalt-precorrin 6. Reaction R07773. No gene is listed for this step.
(9) Cobalt-precorrin 6 => Cobalt-dihydro-precorrin 6. Cobalt-precorrin 6 + NADH + H+ <=> Cobalt-dihydro-precorrin 6 + NAD+ (R05812, EC 1.3.1.106). Catalysed by precorrin-6A/cobalt-precorrin-6A reductase: C1J03_01450, C1J03_09275.
(10) Cobalt-dihydro-precorrin 6 => Cobalt-precorrin 7. Cobalt-dihydro-precorrin 6 + S-Adenosyl-L-methionine <=> Cobalt-precorrin 7 + S-Adenosyl-L-homocysteine + CO2 (R07774, EC 2.1.1.196). Catalysed by precorrin-6B C5,15-methyltransferase / cobalt-precorrin-6B C5,C15-methyltransferase: C1J03_01455.
(11) Cobalt-precorrin 7 => Cobalt-precorrin 8. Cobalt-precorrin 7 + S-Adenosyl-L-methionine <=> Cobalt-precorrin 8 + S-Adenosyl-L-homocysteine (R07775, EC 2.1.1.289). Catalysed by precorrin-6B C5,15-methyltransferase / cobalt-precorrin-6B C5,C15-methyltransferase: C1J03_01455.
(12) Cobalt-precorrin 8 <=> Cobyrinate (R05814, EC 5.4.99.60). Catalysed by precorrin-8X/cobalt-precorrin-8 methylmutase: C1J03_01435.
(13) Cobyrinate => Cob(II)yrinate a,c diamide. Cobyrinate + 2 L-Glutamine + 2 ATP + 2 H2O <=> Cob(II)yrinate a,c diamide + 2 L-Glutamate + 2 ADP + 2 Orthophosphate (R05815, EC 6.3.5.11). Catalysed by cobyrinic acid a,c-diamide synthase: C1J03_01470.

Reaction sequence 12 (genes listed for only part of it)
(1) GTP => 2,5-Diamino-6-(5-phospho-D-ribosylamino)pyrimidin-4(3H)-one. GTP + 4 H2O <=> Formate + 2,5-Diamino-6-(5-phospho-D-ribosylamino)pyrimidin-4(3H)-one + 2 Orthophosphate (R00425, EC 3.5.4.25). Catalysed by GTP cyclohydrolase II: ribA (C1J03_01930); 3,4-dihydroxy 2-butanone 4-phosphate synthase / GTP cyclohydrolase II: ribB (C1J03_07925).
(2) 2,5-Diamino-6-(5-phospho-D-ribosylamino)pyrimidin-4(3H)-one => 5-Amino-6-(5'-phosphoribosylamino)uracil. 2,5-Diamino-6-(5-phospho-D-ribosylamino)pyrimidin-4(3H)-one + H2O <=> 5-Amino-6-(5'-phosphoribosylamino)uracil + Ammonia (R03459, EC 3.5.4.26). Catalysed by diaminohydroxyphosphoribosylaminopyrimidine deaminase / 5-amino-6-(5-phosphoribosylamino)uracil reductase: ribD (C1J03_07900).
(3) 5-Amino-6-(5'-phosphoribosylamino)uracil => 5-Amino-6-(5'-phospho-D-ribitylamino)uracil. 5-Amino-6-(5'-phospho-D-ribitylamino)uracil + NADP+ <=> 5-Amino-6-(5'-phosphoribosylamino)uracil + NADPH + H+ (R03458, EC 1.1.1.193). Catalysed by diaminohydroxyphosphoribosylaminopyrimidine deaminase / 5-amino-6-(5-phosphoribosylamino)uracil reductase: ribD.
(4) 5-Amino-6-(5'-phospho-D-ribitylamino)uracil => 5-Amino-6-(1-D-ribitylamino)uracil. Reaction R07280. No gene is listed for this step.

Name of this pathway: Biosynthesis of cofactors - Sulfitobacter sp. SK012
KEGG pathway sulz01240
Class: Pathway map
